Biosynthesis of cofactors - Companilactobacillus allii
KEGG pathway lalw01240
Organism: Companilactobacillus allii (Prokaryotes > Bacteria > Bacilli > Companilactobacillus)
Projected from a reference pathway through KEGG orthologs, so not all of it need apply to this organism.
Only part of this genome's gene assignments is listed here.
Class: Pathway map

Molybdenum cofactor biosynthesis, GTP => molybdenum cofactor (module M00880, complete in this genome):
Step 1: GTP => (8S)-3',8-Cyclo-7,8-dihydroguanosine 5'-triphosphate. GTP + S-Adenosyl-L-methionine + Reduced acceptor <=> (8S)-3',8-Cyclo-7,8-dihydroguanosine 5'-triphosphate + 5'-Deoxyadenosine + L-Methionine + Acceptor (R09394, EC 4.1.99.22). Catalysed by GTP 3',8-cyclase: BTM29_08835.
Step 2: (8S)-3',8-Cyclo-7,8-dihydroguanosine 5'-triphosphate => Precursor Z. (8S)-3',8-Cyclo-7,8-dihydroguanosine 5'-triphosphate + H2O <=> Precursor Z + Diphosphate (R11372, EC 4.6.1.17). Catalysed by cyclic pyranopterin monophosphate synthase: BTM29_08865.
Step 3: Precursor Z => Molybdopterin. Precursor Z + 2 Thiocarboxy-[sulfur-carrier protein] <=> Molybdopterin + 2 Sulfur-carrier protein (R09395, EC 2.8.1.12). Catalysed by molybdopterin synthase catalytic subunit: BTM29_08965.
Step 4: Molybdopterin => Adenylated molybdopterin. ATP + Molybdopterin <=> Diphosphate + Adenylated molybdopterin (R09726, EC 2.7.7.75). Catalysed by molybdopterin adenylyltransferase: BTM29_08920.
Step 5: Adenylated molybdopterin => Molybdoenzyme molybdenum cofactor. Adenylated molybdopterin + Molybdate <=> Molybdoenzyme molybdenum cofactor + AMP + H2O (R09735, EC 2.10.1.1). Catalysed by molybdopterin molybdotransferase: BTM29_08915.

C1-unit interconversion, prokaryotes (module M00140, partly present):
Step 1: Tetrahydrofolate => 5,10-Methylenetetrahydrofolate. 5,10-Methylenetetrahydrofolate + Glycine + H2O <=> Tetrahydrofolate + L-Serine (R00945, EC 2.1.2.1). Catalysed by glycine hydroxymethyltransferase: glyA (BTM29_11590).
Step 2: 5,10-Methylenetetrahydrofolate <=> 5,10-Methenyltetrahydrofolate. Reaction R01220.
Step 3: 5,10-Methenyltetrahydrofolate <=> 10-Formyltetrahydrofolate. Reaction R01655.
Step 4: 10-Formyltetrahydrofolate => Tetrahydrofolate. Tetrahydrofolate + Formate + ATP <=> ADP + Orthophosphate + 10-Formyltetrahydrofolate (R00943, EC 6.3.4.3). Catalysed by formate--tetrahydrofolate ligase: BTM29_09790.

Further reactions:
- 2-Succinylbenzoate => 2-Succinylbenzoyl-CoA. ATP + 2-Succinylbenzoate + CoA <=> AMP + Diphosphate + 2-Succinylbenzoyl-CoA (R04030, EC 6.2.1.26). Catalysed by o-succinylbenzoate---CoA ligase: BTM29_04735.
- 2-Succinylbenzoyl-CoA => 1,4-Dihydroxy-2-naphthoyl-CoA. 2-Succinylbenzoyl-CoA <=> 1,4-Dihydroxy-2-naphthoyl-CoA + H2O (R07263, EC 4.1.3.36). Catalysed by naphthoate synthase: BTM29_04740.
- L-Glutamate => L-Glutamyl-tRNA(Glu). tRNA(Glu) + L-Glutamate + ATP <=> L-Glutamyl-tRNA(Glu) + Diphosphate + AMP (R05578, EC 6.1.1.24). Catalysed by nondiscriminating glutamyl-tRNA synthetase: BTM29_00415.
- Riboflavin => FMN. ATP + Riboflavin <=> ADP + FMN (R00549, EC 2.7.1.26). Catalysed by riboflavin kinase / FMN adenylyltransferase: BTM29_08775.
- FMN => FAD. ATP + FMN <=> Diphosphate + FAD (R00161, EC 2.7.7.2). Catalysed by riboflavin kinase / FMN adenylyltransferase: BTM29_08775.
- Adenylyl-[sulfur-carrier protein] => Thiocarboxy-[sulfur-carrier protein]. [Enzyme]-S-sulfanylcysteine + Adenylyl-[sulfur-carrier protein] + Reduced acceptor <=> AMP + Thiocarboxy-[sulfur-carrier protein] + [Enzyme]-cysteine + Acceptor (R07461, EC 2.8.1.4). Catalysed by tRNA uracil 4-sulfurtransferase: BTM29_11130.
- Nicotinate D-ribonucleotide => Deamino-NAD+. ATP + Nicotinate D-ribonucleotide <=> Diphosphate + Deamino-NAD+ (R03005, EC 2.7.7.18). Catalysed by nicotinate-nucleotide adenylyltransferase: nadD (BTM29_08255).
- Dihydropteroate => Dihydrofolate. ATP + Dihydropteroate + L-Glutamate <=> ADP + Orthophosphate + Dihydrofolate (R02237, EC 6.3.2.12, 6.3.2.17). Catalysed by dihydrofolate synthase / folylpolyglutamate synthase: BTM29_11120.
- Dihydrofolate <=> Tetrahydrofolate. Tetrahydrofolate + NAD+ <=> Dihydrofolate + NADH + H+ (R00936, EC 1.5.1.3). Catalysed by dihydrofolate reductase: BTM29_10250.
- Dihydrofolate <=> Tetrahydrofolate. Tetrahydrofolate + NADP+ <=> Dihydrofolate + NADPH + H+ (R00939, EC 1.5.1.3). Catalysed by dihydrofolate reductase: BTM29_10250.
- D-4'-Phosphopantothenate => (R)-4'-Phosphopantothenoyl-L-cysteine. CTP + D-4'-Phosphopantothenate + L-Cysteine <=> CMP + Diphosphate + (R)-4'-Phosphopantothenoyl-L-cysteine (R04231, EC 6.3.2.5). Catalysed by phosphopantothenoylcysteine decarboxylase / phosphopantothenate---cysteine ligase: BTM29_12205.
- (R)-4'-Phosphopantothenoyl-L-cysteine => Pantetheine 4'-phosphate. (R)-4'-Phosphopantothenoyl-L-cysteine <=> Pantetheine 4'-phosphate + CO2 (R03269, EC 4.1.1.36). Catalysed by phosphopantothenoylcysteine decarboxylase / phosphopantothenate---cysteine ligase: BTM29_12205.
- L-Glutamine => Carbamoyl phosphate. 2 ATP + L-Glutamine + HCO3- + H2O <=> 2 ADP + Orthophosphate + L-Glutamate + Carbamoyl phosphate (R00575, EC 6.3.5.5). Catalysed by carbamoyl-phosphate synthase large subunit: BTM29_04710.
- UTP => CTP. ATP + UTP + Ammonia <=> ADP + Orthophosphate + CTP (R00571, EC 6.3.4.2). Catalysed by CTP synthase: BTM29_01040.
- UTP => CTP. ATP + UTP + L-Glutamine + H2O <=> ADP + Orthophosphate + CTP + L-Glutamate (R00573, EC 6.3.4.2). Catalysed by CTP synthase: BTM29_01040.
- Dihydrolipoylprotein => Enzyme N6-(dihydrolipoyl)lysine. Dihydrolipoylprotein + Lipoyl-carrier protein E2 <=> Glycine cleavage system H + Enzyme N6-(dihydrolipoyl)lysine (R12432, EC 2.3.1.204). Catalysed by lipoyl-[GcvH]:protein N-lipoyltransferase: BTM29_01055.
- Dihydrofolate <=> Folate. Dihydrofolate + NAD+ <=> Folate + NADH + H+ (R02235, EC 1.5.1.3). Catalysed by dihydrofolate reductase: BTM29_10250.
- Folate => Tetrahydrofolate. Tetrahydrofolate + 2 NAD+ <=> Folate + 2 NADH + 2 H+ (R00937, EC 1.5.1.3). Catalysed by dihydrofolate reductase: BTM29_10250.
- Tetrahydrofolate <=> THF-L-glutamate. ATP + Tetrahydrofolate + L-Glutamate <=> ADP + Orthophosphate + THF-L-glutamate (R00942, EC 6.3.2.17). Catalysed by dihydrofolate synthase / folylpolyglutamate synthase: BTM29_11120.
- Folate => Tetrahydrofolate. Tetrahydrofolate + 2 NADP+ <=> Folate + 2 NADPH + 2 H+ (R00940, EC 1.5.1.3). Catalysed by dihydrofolate reductase: BTM29_10250.
- Dihydrofolate <=> Folate. Dihydrofolate + NADP+ <=> Folate + NADPH + H+ (R02236, EC 1.5.1.3). Catalysed by dihydrofolate reductase: BTM29_10250.
- Octanoic acid => [Lipoyl-carrier protein E2]-N6-octanoyl-L-lysine. ATP + Octanoic acid + Lipoyl-carrier protein E2 <=> [Lipoyl-carrier protein E2]-N6-octanoyl-L-lysine + AMP + Diphosphate (R12429, EC 6.3.1.20). Catalysed by lipoate---protein ligase: BTM29_09775.
- 7,8-Dihydrobiopterin => Tetrahydrobiopterin. Tetrahydrobiopterin + NADP+ <=> 7,8-Dihydrobiopterin + NADPH + H+ (R11765, EC 1.5.1.3). Catalysed by dihydrofolate reductase: BTM29_10250.
- THF-polyglutamate <=> THF-polyglutamate. ATP + THF-polyglutamate(n) + L-Glutamate <=> ADP + Orthophosphate + THF-polyglutamate(n+1) (R04241, EC 6.3.2.17). Catalysed by dihydrofolate synthase / folylpolyglutamate synthase: BTM29_11120.

Modules complete in this genome:
- Coenzyme A biosynthesis, pantothenate => CoA (M00120)
- Molybdenum cofactor biosynthesis, GTP => molybdenum cofactor (M00880)
